A KEGG organism pathway
Organism: Thalassotalea sp. LPB0316 (Prokaryotes > Bacteria > other Gammaproteobacteria > Thalassotalea)
The steps and any description are KEGG's general ones. This genome's genes are matched to them by orthology.

Reaction sequence 1:
1) Pyruvate + Thiamin diphosphate => 2-(alpha-Hydroxyethyl)thiamine diphosphate. Pyruvate + Thiamin diphosphate <=> 2-(alpha-Hydroxyethyl)thiamine diphosphate + CO2 (R00014, EC 1.2.4.1). Catalysed by pyruvate dehydrogenase E1 component: aceE (LP316_00755).
2) 2-(alpha-Hydroxyethyl)thiamine diphosphate + Enzyme N6-(lipoyl)lysine <=> [Dihydrolipoyllysine-residue acetyltransferase] S-acetyldihydrolipoyllysine + Thiamin diphosphate (R03270, EC 1.2.4.1). Catalysed by pyruvate dehydrogenase E1 component: aceE.
3) [Dihydrolipoyllysine-residue acetyltransferase] S-acetyldihydrolipoyllysine => Acetyl-CoA + Enzyme N6-(dihydrolipoyl)lysine. Acetyl-CoA + Enzyme N6-(dihydrolipoyl)lysine <=> CoA + [Dihydrolipoyllysine-residue acetyltransferase] S-acetyldihydrolipoyllysine (R02569, EC 2.3.1.12). Catalysed by pyruvate dehydrogenase E2 component (dihydrolipoyllysine-residue acetyltransferase): aceF (LP316_00750).
- Alternative to steps 1-3: Pyruvate => Acetyl-CoA. Pyruvate + CoA + NAD+ <=> Acetyl-CoA + CO2 + NADH + H+ (R00209, EC 1.2.1.104). Catalysed by pyruvate dehydrogenase E1 component: aceE; dihydrolipoyl dehydrogenase: lpdA (LP316_00745); pyruvate dehydrogenase E2 component (dihydrolipoyllysine-residue acetyltransferase): aceF.
4) Enzyme N6-(dihydrolipoyl)lysine <=> Enzyme N6-(lipoyl)lysine. Enzyme N6-(dihydrolipoyl)lysine + NAD+ <=> Enzyme N6-(lipoyl)lysine + NADH + H+ (R07618, EC 1.8.1.4). Catalysed by dihydrolipoyl dehydrogenase: lpdA.

Reaction sequence 2:
1) Octanoyl-[acp] => [Lipoyl-carrier protein E2]-N6-octanoyl-L-lysine. Octanoyl-[acp] + Lipoyl-carrier protein E2 <=> [Lipoyl-carrier protein E2]-N6-octanoyl-L-lysine + Acyl-carrier protein (R12427, EC 2.3.1.181). Catalysed by lipoyl(octanoyl) transferase: lipB (LP316_08740).
2) [Lipoyl-carrier protein E2]-N6-octanoyl-L-lysine => Enzyme N6-(dihydrolipoyl)lysine. [Lipoyl-carrier protein E2]-N6-octanoyl-L-lysine + [Fe-S] cluster scaffold protein carrying a [4Fe-4S]2+ cluster + 2 S-Adenosyl-L-methionine + 2 Reduced [2Fe-2S] ferredoxin + 8 H+ <=> Enzyme N6-(dihydrolipoyl)lysine + [Fe-S] cluster scaffold protein + 2 Hydrogen sulfide + 4 Fe2+ + 2 L-Methionine + 2 5'-Deoxyadenosine + 2 Oxidized [2Fe-2S] ferredoxin (R12423, EC 2.8.1.8). Catalysed by lipoyl synthase: lipA (LP316_08735).
3) From the substrate of step 1: Octanoyl-[acp] => [Glycine cleavage system H]-N6-octanoyl-L-lysine. Octanoyl-[acp] + Glycine cleavage system H <=> [Glycine cleavage system H]-N6-octanoyl-L-lysine + Acyl-carrier protein (R12428, EC 2.3.1.181). Catalysed by lipoyl(octanoyl) transferase: lipB.
4) [Glycine cleavage system H]-N6-octanoyl-L-lysine => Dihydrolipoylprotein. [Glycine cleavage system H]-N6-octanoyl-L-lysine + [Fe-S] cluster scaffold protein carrying a [4Fe-4S]2+ cluster + 2 S-Adenosyl-L-methionine + 2 Reduced [2Fe-2S] ferredoxin + 8 H+ <=> Dihydrolipoylprotein + [Fe-S] cluster scaffold protein + 2 Hydrogen sulfide + 4 Fe2+ + 2 L-Methionine + 2 5'-Deoxyadenosine + 2 Oxidized [2Fe-2S] ferredoxin (R12424, EC 2.8.1.8). Catalysed by lipoyl synthase: lipA.

Reaction sequence 3:
1) Glycine + Lipoylprotein <=> [Protein]-S8-aminomethyldihydrolipoyllysine + CO2 (R03425, EC 1.4.4.2). Catalysed by glycine cleavage system P protein (glycine dehydrogenase): gcvP (LP316_15485).
2) [Protein]-S8-aminomethyldihydrolipoyllysine + Tetrahydrofolate <=> Dihydrolipoylprotein + 5,10-Methylenetetrahydrofolate + Ammonia (R04125, EC 2.1.2.10). Catalysed by glycine cleavage system T protein (aminomethyltransferase): gcvT (LP316_15495).
3) Dihydrolipoylprotein <=> Lipoylprotein. Dihydrolipoylprotein + NAD+ <=> Lipoylprotein + NADH + H+ (R03815, EC 1.8.1.4). Catalysed by dihydrolipoyl dehydrogenase: lpdA.
4) From the substrate of step 2: Glycine + Tetrahydrofolate => Ammonia + 5,10-Methylenetetrahydrofolate. Glycine + Tetrahydrofolate + NAD+ <=> 5,10-Methylenetetrahydrofolate + Ammonia + CO2 + NADH + H+ (R01221, EC 1.4.1.27). Catalysed by glycine cleavage system P protein (glycine dehydrogenase): gcvP; dihydrolipoyl dehydrogenase: lpdA; glycine cleavage system T protein (aminomethyltransferase): gcvT; glycine cleavage system H protein: gcvH (LP316_15490).

Further reactions:
- Links Enzyme N6-(dihydrolipoyl)lysine + 2-Methylpropanoyl-CoA and [Dihydrolipoyllysine-residue (2-methylpropanoyl)transferase] S-(2-methylpropanoyl)dihydrolipoyllysine. 2-Methylpropanoyl-CoA + Enzyme N6-(dihydrolipoyl)lysine <=> CoA + [Dihydrolipoyllysine-residue (2-methylpropanoyl)transferase] S-(2-methylpropanoyl)dihydrolipoyllysine (R02662, EC 2.3.1.168). Catalysed by 2-oxoisovalerate dehydrogenase E2 component (dihydrolipoyl transacylase): LP316_08170.
- Links Enzyme N6-(dihydrolipoyl)lysine + (S)-2-Methylbutanoyl-CoA and [Dihydrolipoyllysine-residue (2-methylpropanoyl)transferase] S-(2-methylbutanoyl)dihydrolipoyllysine. (S)-2-Methylbutanoyl-CoA + Enzyme N6-(dihydrolipoyl)lysine <=> CoA + [Dihydrolipoyllysine-residue (2-methylpropanoyl)transferase] S-(2-methylbutanoyl)dihydrolipoyllysine (R03174, EC 2.3.1.168). Catalysed by 2-oxoisovalerate dehydrogenase E2 component (dihydrolipoyl transacylase): LP316_08170.
- Links Enzyme N6-(dihydrolipoyl)lysine + 3-Methylbutanoyl-CoA and [Dihydrolipoyllysine-residue (2-methylpropanoyl)transferase] S-(3-methylbutanoyl)dihydrolipoyllysine. 3-Methylbutanoyl-CoA + Enzyme N6-(dihydrolipoyl)lysine <=> CoA + [Dihydrolipoyllysine-residue (2-methylpropanoyl)transferase] S-(3-methylbutanoyl)dihydrolipoyllysine (R04097, EC 2.3.1.168). Catalysed by 2-oxoisovalerate dehydrogenase E2 component (dihydrolipoyl transacylase): LP316_08170.
- 2-Oxoglutarate + Thiamin diphosphate => 3-Carboxy-1-hydroxypropyl-ThPP. 2-Oxoglutarate + Thiamin diphosphate <=> 3-Carboxy-1-hydroxypropyl-ThPP + CO2 (R00621, EC 1.2.4.2). Catalysed by 2-oxoglutarate dehydrogenase E1 component: LP316_08025.
- 3-Carboxy-1-hydroxypropyl-ThPP + Enzyme N6-(lipoyl)lysine <=> [Dihydrolipoyllysine-residue succinyltransferase] S-succinyldihydrolipoyllysine + Thiamin diphosphate (R03316, EC 1.2.4.2). Catalysed by 2-oxoglutarate dehydrogenase E1 component: LP316_08025.
- Links Thiamin diphosphate + 3-Methyl-2-oxobutanoic acid and 2-Methyl-1-hydroxypropyl-ThPP. 3-Methyl-2-oxobutanoic acid + Thiamin diphosphate <=> 2-Methyl-1-hydroxypropyl-ThPP + CO2 (R07599, EC 1.2.4.4). Catalysed by 2-oxoisovalerate dehydrogenase E1 component subunit alpha: LP316_08160; 2-oxoisovalerate dehydrogenase E1 component subunit beta: LP316_08165; 2-oxoisovalerate dehydrogenase E1 component: LP316_00955.
- Links 2-Methyl-1-hydroxypropyl-ThPP + Enzyme N6-(lipoyl)lysine and Thiamin diphosphate + [Dihydrolipoyllysine-residue (2-methylpropanoyl)transferase] S-(2-methylpropanoyl)dihydrolipoyllysine. 2-Methyl-1-hydroxypropyl-ThPP + Enzyme N6-(lipoyl)lysine <=> [Dihydrolipoyllysine-residue (2-methylpropanoyl)transferase] S-(2-methylpropanoyl)dihydrolipoyllysine + Thiamin diphosphate (R07600, EC 1.2.4.4). Catalysed by 2-oxoisovalerate dehydrogenase E1 component subunit alpha: LP316_08160; 2-oxoisovalerate dehydrogenase E1 component subunit beta: LP316_08165; 2-oxoisovalerate dehydrogenase E1 component: LP316_00955.
- Links Thiamin diphosphate + 4-Methyl-2-oxopentanoate and 3-Methyl-1-hydroxybutyl-ThPP. 4-Methyl-2-oxopentanoate + Thiamin diphosphate <=> 3-Methyl-1-hydroxybutyl-ThPP + CO2 (R07601, EC 1.2.4.4). Catalysed by 2-oxoisovalerate dehydrogenase E1 component subunit alpha: LP316_08160; 2-oxoisovalerate dehydrogenase E1 component subunit beta: LP316_08165; 2-oxoisovalerate dehydrogenase E1 component: LP316_00955.
- Links 3-Methyl-1-hydroxybutyl-ThPP + Enzyme N6-(lipoyl)lysine and Thiamin diphosphate + [Dihydrolipoyllysine-residue (2-methylpropanoyl)transferase] S-(3-methylbutanoyl)dihydrolipoyllysine. 3-Methyl-1-hydroxybutyl-ThPP + Enzyme N6-(lipoyl)lysine <=> [Dihydrolipoyllysine-residue (2-methylpropanoyl)transferase] S-(3-methylbutanoyl)dihydrolipoyllysine + Thiamin diphosphate (R07602, EC 1.2.4.4). Catalysed by 2-oxoisovalerate dehydrogenase E1 component subunit alpha: LP316_08160; 2-oxoisovalerate dehydrogenase E1 component subunit beta: LP316_08165; 2-oxoisovalerate dehydrogenase E1 component: LP316_00955.
- Links Thiamin diphosphate + (S)-3-Methyl-2-oxopentanoic acid and 2-Methyl-1-hydroxybutyl-ThPP. (S)-3-Methyl-2-oxopentanoic acid + Thiamin diphosphate <=> 2-Methyl-1-hydroxybutyl-ThPP + CO2 (R07603, EC 1.2.4.4). Catalysed by 2-oxoisovalerate dehydrogenase E1 component subunit alpha: LP316_08160; 2-oxoisovalerate dehydrogenase E1 component subunit beta: LP316_08165; 2-oxoisovalerate dehydrogenase E1 component: LP316_00955.
- Links 2-Methyl-1-hydroxybutyl-ThPP + Enzyme N6-(lipoyl)lysine and Thiamin diphosphate + [Dihydrolipoyllysine-residue (2-methylpropanoyl)transferase] S-(2-methylbutanoyl)dihydrolipoyllysine. 2-Methyl-1-hydroxybutyl-ThPP + Enzyme N6-(lipoyl)lysine <=> [Dihydrolipoyllysine-residue (2-methylpropanoyl)transferase] S-(2-methylbutanoyl)dihydrolipoyllysine + Thiamin diphosphate (R07604, EC 1.2.4.4). Catalysed by 2-oxoisovalerate dehydrogenase E1 component subunit alpha: LP316_08160; 2-oxoisovalerate dehydrogenase E1 component subunit beta: LP316_08165; 2-oxoisovalerate dehydrogenase E1 component: LP316_00955.
- [Dihydrolipoyllysine-residue succinyltransferase] S-glutaryldihydrolipoyllysine => Enzyme N6-(dihydrolipoyl)lysine + Glutaryl-CoA. Glutaryl-CoA + Enzyme N6-(dihydrolipoyl)lysine <=> CoA + [Dihydrolipoyllysine-residue succinyltransferase] S-glutaryldihydrolipoyllysine (R02571, EC 2.3.1.61). Catalysed by 2-oxoglutarate dehydrogenase E2 component (dihydrolipoamide succinyltransferase): odhB (LP316_08030).
- [Dihydrolipoyllysine-residue succinyltransferase] S-succinyldihydrolipoyllysine => Succinyl-CoA + Enzyme N6-(dihydrolipoyl)lysine. Succinyl-CoA + Enzyme N6-(dihydrolipoyl)lysine <=> CoA + [Dihydrolipoyllysine-residue succinyltransferase] S-succinyldihydrolipoyllysine (R02570, EC 2.3.1.61). Catalysed by 2-oxoglutarate dehydrogenase E2 component (dihydrolipoamide succinyltransferase): odhB.

The pathway described above: Lipoic acid metabolism - Thalassotalea sp. LPB0316
KEGG pathway thab00785
Class: Metabolism > Metabolism of cofactors and vitamins

Modules complete in this genome:
- Glycine cleavage system (M00621)
- Pyruvate oxidation, pyruvate => acetyl-CoA (M00307)
- Lipoic acid biosynthesis, plants and bacteria, octanoyl-ACP => dihydrolipoyl-E2/H (M00881)
